Transport, extracellular in [Bacillus thuringiensis] serovar konkukian str. 97-27
Subsystem of KBase model GCF_000008505.1, a genome-scale metabolic model of [Bacillus thuringiensis] serovar konkukian str. 97-27. It holds 5 reactions and 7 genes.
The model file names no subsystems; reactions are grouped by the subsystem or pathway that their identifiers have in BiGG, VMH, KEGG or MetaCyc, so a group may be only a fragment of its pathway.

1. Na+/Proline-L symporter (rxn05221_c0)
   L-Proline [extracellular space] + Na+ [extracellular space] ⇌ L-Proline [cytosol] + Na+ [cytosol]
   Genes: BT9727_1134

2. calcium transport in/out via proton antiporter (rxn05514_c0), EC 2.A.19.-.-
   Ca2+ [cytosol] + H+ [extracellular space] ⇌ Ca2+ [extracellular space] + H+ [cytosol]
   Genes: BT9727_0397

3. L-lactate reversible transport via proton symport (rxn05602_c0)
   H+ [extracellular space] + L-Lactate [extracellular space] ⇌ H+ [cytosol] + L-Lactate [cytosol]
   Genes: BT9727_1145 and BT9727_4909 and BT9727_0521

4. L-lysine reversible transport via proton symport (rxn09674_c0)
   L-Lysine [extracellular space] + H+ [extracellular space] ⇌ L-Lysine [cytosol] + H+ [cytosol]
   Genes: BT9727_2834

5. phosphate transport in/out via three Na+ symporter (rxn05313_c0), EC 2.A.58.-.-
   Phosphate [extracellular space] + 3 Na+ [extracellular space] ⇌ Phosphate [cytosol] + 3 Na+ [cytosol]
   Genes: BT9727_0696

Genes: BT9727_1134, BT9727_0397, BT9727_1145, BT9727_4909, BT9727_0521, BT9727_2834, BT9727_0696